Porphyrin and chlorophyll metabolism in Alistipes finegoldii (metagenomic species pangenome msp_0089)
Subsystem of Gut microbiome atlas model msp_0089, a genome-scale metabolic model of Alistipes finegoldii (metagenomic species pangenome msp_0089). It holds 22 reactions.
The model file names no subsystems; reactions are grouped by the subsystem or pathway that their identifiers have in BiGG, VMH, KEGG or MetaCyc, so a group may be only a fragment of its pathway.

- 2 5-Aminolevulinate -> 2 H2O + H+ + Porphobilinogen in the cytosol. 5-Aminolevulinate hydro-lyase(adding 5-aminolevulinate and (EC 4.2.1.24), no gene assigned.
- H2O + 4 Porphobilinogen -> 4 NH3 + Hydroxymethylbilane in the cytosol. Porphobilinogen ammonia-lyase (polymerizing) (EC 2.5.1.61, 4.3.1.8), no gene assigned.
- Hydroxymethylbilane <-> H2O + UroporphyrinogenIII in the cytosol. Hydroxymethylbilane hydro-lyase(cyclizing) (EC 4.2.1.75), no gene assigned.
- 4 H+ + UroporphyrinogenIII <-> 4 CO2 + CoproporphyrinogenIII in the cytosol. Uroporphyrinogen-III carboxy-lyase (EC 4.1.1.37), no gene assigned.
- 2 S-Adenosyl-L-methionine + CoproporphyrinogenIII <-> 2 CO2 + 2 L-Methionine + ProtoporphyrinogenIX + 2 5'-Deoxyadenosine in the cytosol. coproporphyrinogen-III:S-adenosyl-L-methionine (EC 1.3.99.22), no gene assigned.
- O2 + 4 H+ + 4 Fe2+ -> 2 H2O + 4 fe3 in the cytosol. Fe(II):oxygen oxidoreductase (EC 1.16.3.1), no gene assigned.
- Protoporphyrin + Fe2+ -> Heme + 2 H+ in the cytosol. Protoporphyrin ferro-lyase (EC 4.99.1.1), no gene assigned.
- 5-Aminolevulinate <-> L-Glutamate1-semialdehyde in the cytosol. (S)-4-Amino-5-oxopentanoate 4,5-aminomutase (EC 5.4.3.8), no gene assigned.
- NADPH + H+ + L-Glutamyl-tRNA-Glu <-> NADP + L-Glutamate1-semialdehyde + tRNA-Glu in the cytosol. L-glutamate-semialdehyde: NADP+ (EC 1.2.1.70), no gene assigned.
- ATP + L-Glutamate + H+ + tRNA-Glu -> PPi + AMP + L-Glutamyl-tRNA-Glu in the cytosol. L-Glutamate:tRNA(Glu) ligase (AMP-forming) (EC 6.1.1.17, 6.1.1.24), no gene assigned.
- Nicotinate ribonucleotide + Dimethylbenzimidazole <-> H+ + Niacin + alpha-Ribazole 5'-phosphate in the cytosol. Nicotinate-nucleotide:dimethylbenzimidazole (EC 2.4.2.21), no gene assigned.
- 4 H+ + UroporphyrinogenI <-> 4 CO2 + CoproporphyrinogenI in the cytosol. Uroporphyrinogen I carboxy-lyase (EC 4.1.1.37), no gene assigned.
- S-Adenosyl-L-methionine + Precorrin 3B <-> S-Adenosyl-homocysteine + 2 H+ + Precorrin 4 in the cytosol. S-Adenosyl-L-methionine:precorrin-3B C17-methyltransferase (EC 2.1.1.131), no gene assigned.
- S-Adenosyl-L-methionine + Precorrin 4 <-> S-Adenosyl-homocysteine + H+ + Precorrin 5 in the cytosol. S-adenosyl-L-methionine:precorrin-4 C11 methyltransferase (EC 2.1.1.133), no gene assigned.
- S-Adenosyl-L-methionine + Cobalt-precorrin 3 <-> S-Adenosyl-homocysteine + H+ + Cobalt-precorrin 4 in the cytosol. precorrin-3B C17-methyltransferase (EC 2.1.1.131), no gene assigned.
- S-Adenosyl-L-methionine + Cobalt-precorrin 4 <-> S-Adenosyl-homocysteine + Cobalt-precorrin 5 in the cytosol. cobalt-precorrin-4 methyltransferase (EC 2.1.1.133), no gene assigned.
- Cobalt-precorrin 2 -> 2 H+ + Co2+ + Sirohydrochlorin in the cytosol. sirohydrochlorin cobalt-lyase (EC 4.99.1.3), no gene assigned.
- H2O + ATP + Co2+ + Hydrogenobyrinate diamide <-> ADP + Phosphate + 2 H+ + Cob(II)yrinate diamide in the cytosol. cobaltochelatase (EC 6.6.1.2), no gene assigned.
- H+ + L-Threonine phosphate -> CO2 + (R)-1-Aminopropan-2-yl phosphate in the cytosol. L-threonine-O-3-phosphate carboxy-lyase (EC 4.1.1.81), no gene assigned.
- ATP + Cbl <-> Calomide + Triphosphate in the cytosol. cob(I)alamin adenosyltransferase (EC 2.5.1.17), no gene assigned.
- Triphosphate + Adenosyl cobyrinate diamide -> ATP + Cob(I)yrinate diamide in the cytosol. ATP:cob(I)yrinic acid-a,c-diamide Cobeta-adenosyltransferase (EC 2.5.1.17), no gene assigned.
- Triphosphate + Adenosyl cobinamide -> ATP + Cobinamide in the cytosol. ATP:cobinamide Cobeta-adenosyltransferase (EC 2.5.1.17), no gene assigned.